One subsystem of Path2Models BMID000000142322, a genome-scale metabolic model of Propionibacterium avidum 44067: 9 reactions and 5 genes.
The model assigns no subsystems; reactions are grouped by the KEGG pathway of their KEGG reaction, so a group may be only a fragment of its pathway. Arrows are two-way because the pipeline did not curate directions.

1. ATP:FMN adenylyltransferase, EC 2.7.7.2
   H(+) + ATP + flavin mononucleotide <=> diphosphate(3-) + FAD  (intracellular)
   Genes: PALO_RS03585

2. GTP 7,8-8,9-dihydrolase (diphosphate-forming), EC 3.5.4.25
   3 H2O + GTP <=> 2 H(+) + diphosphate(3-) + formate + 2,5-diamino-4-hydroxy-6-(5-phosphonatoribosylamino)pyrimidine(3-)  (intracellular)
   Genes: ribB

3. 2,5-Diamino-6-hydroxy-4-(5-phosphoribosylamino)-pyrimidine 2-aminohydrolase, EC 3.5.4.26
   H(+) + H2O + 2,5-diamino-4-hydroxy-6-(5-phosphonatoribosylamino)pyrimidine(3-) <=> NH4(+) + 5-amino-6-(5-phospho-D-ribosylamino)uracil  (intracellular)
   Genes: ribD

4. 5-amino-6-(5-phosphoribitylamino)uracil:NADP+ 1'-oxidoreductase, EC 1.1.1.193
   H(+) + 5-amino-6-(5-phospho-D-ribosylamino)uracil + NADPH <=> 5-amino-6-(5-phospho-D-ribitylamino)uracil + NADP(+)  (intracellular)
   Genes: ribD

5. D-ribulose 5-phosphate formate-lyase (L-3,4-dihydroxybutan-2-one 4-phosphate-forming), EC 4.1.99.12
   H(+) + 1-deoxy-L-glycero-tetrulose 4-phosphate + formate <=> D-ribulose 5-phosphate(2-)  (intracellular)
   Genes: ribB

6. ATP:riboflavin 5'-phosphotransferase, EC 2.7.1.26
   H(+) + flavin mononucleotide + ADP <=> riboflavin + ATP  (intracellular)
   Genes: PALO_RS03585

7. 6,7-Dimethyl-8-(1-D-ribityl)lumazine:6,7-dimethyl-8-(1-D-ribityl)lumazine 2,3-butanediyltransferase, EC 2.5.1.9
   H(+) + riboflavin + 5-amino-6-(D-ribitylamino)uracil <=> H(+) + 2 6,7-dimethyl-8-(1-D-ribityl)lumazine  (intracellular)
   Genes: PALO_RS02180

8. 5-amino-6-(D-ribitylamino)uracil butanedionetransferase, EC 2.5.1.78, 2.5.1.9
   H(+) + 6,7-dimethyl-8-(1-D-ribityl)lumazine + 2 H2O + phosphate <=> H(+) + 1-deoxy-L-glycero-tetrulose 4-phosphate + 5-amino-6-(D-ribitylamino)uracil  (intracellular)
   Genes: ribH

9. CTP:riboflavin 5'-phosphotransferase, EC 2.7.1.161
   H(+) + CDP + flavin mononucleotide <=> riboflavin + CTP(3-)  (intracellular)
   Genes: PALO_RS03585

Genes: ribB, PALO_RS03585, ribD, ribH, PALO_RS02180

Subsystem: Riboflavin metabolism